A KEGG organism pathway
Organism: Enterobacter huaxiensis (Prokaryotes > Bacteria > Enterobacteria > Enterobacter) (part 1 of 10)
Derived from the reference map by orthology, which does not show that the pathway is active here.

## Reaction sequence 1
1) Acetyl-[acyl-carrier protein] + Malonyl-[acyl-carrier protein] <=> Acetoacetyl-[acp]. Acetyl-[acyl-carrier protein] + Malonyl-[acyl-carrier protein] <=> Acetoacetyl-[acp] + CO2 + Acyl-carrier protein (R04355, EC 2.3.1.179, 2.3.1.41). Catalysed by 3-oxoacyl-[acyl-carrier-protein] synthase I: fabB (D5067_0007075); 3-oxoacyl-[acyl-carrier-protein] synthase II: fabF (D5067_0014150), D5067_0018540.
2) Acetoacetyl-[acp] <=> (3R)-3-Hydroxybutanoyl-[acyl-carrier protein]. (3R)-3-Hydroxybutanoyl-[acyl-carrier protein] + NADP+ <=> Acetoacetyl-[acp] + NADPH + H+ (R04533, EC 1.1.1.100). Catalysed by 3-oxoacyl-[acyl-carrier protein] reductase: D5067_0012785, fabG (D5067_0014160), D5067_0018525.
3) (3R)-3-Hydroxybutanoyl-[acyl-carrier protein] <=> But-2-enoyl-[acyl-carrier protein]. (3R)-3-Hydroxybutanoyl-[acyl-carrier protein] <=> But-2-enoyl-[acyl-carrier protein] + H2O (R04428, EC 4.2.1.59). Catalysed by 3-hydroxyacyl-[acyl-carrier protein] dehydratase / trans-2-decenoyl-[acyl-carrier protein] isomerase: fabA (D5067_0015005); 3-hydroxyacyl-[acyl-carrier-protein] dehydratase: fabZ (D5067_0018765).
4) But-2-enoyl-[acyl-carrier protein] <=> Butyryl-[acp]. Butyryl-[acp] + NAD+ <=> But-2-enoyl-[acyl-carrier protein] + NADH + H+ (R04429, EC 1.3.1.9). Catalysed by enoyl-[acyl-carrier protein] reductase I: fabI (D5067_0010435). Alternatively: Butyryl-[acp] + NADP+ <=> But-2-enoyl-[acyl-carrier protein] + NADPH + H+ (R04430, EC 1.3.1.10). Catalysed by enoyl-[acyl-carrier protein] reductase I: fabI.
5) Butyryl-[acp] + Malonyl-[acyl-carrier protein] <=> 3-Oxohexanoyl-[acp]. Butyryl-[acp] + Malonyl-[acyl-carrier protein] <=> 3-Oxohexanoyl-[acp] + CO2 + Acyl-carrier protein (R04952, EC 2.3.1.179, 2.3.1.41). Catalysed by 3-oxoacyl-[acyl-carrier-protein] synthase I: fabB; 3-oxoacyl-[acyl-carrier-protein] synthase II: fabF, D5067_0018540.
6) 3-Oxohexanoyl-[acp] <=> (3R)-3-Hydroxyhexanoyl-[acyl-carrier protein]. (3R)-3-Hydroxyhexanoyl-[acyl-carrier protein] + NADP+ <=> 3-Oxohexanoyl-[acp] + NADPH + H+ (R04953, EC 1.1.1.100). Catalysed by 3-oxoacyl-[acyl-carrier protein] reductase: D5067_0012785, fabG, D5067_0018525.
7) (3R)-3-Hydroxyhexanoyl-[acyl-carrier protein] <=> trans-Hex-2-enoyl-[acp]. (3R)-3-Hydroxyhexanoyl-[acyl-carrier protein] <=> trans-Hex-2-enoyl-[acp] + H2O (R04954, EC 4.2.1.59). Catalysed by 3-hydroxyacyl-[acyl-carrier protein] dehydratase / trans-2-decenoyl-[acyl-carrier protein] isomerase: fabA; 3-hydroxyacyl-[acyl-carrier-protein] dehydratase: fabZ.
8) trans-Hex-2-enoyl-[acp] <=> Hexanoyl-[acp]. Hexanoyl-[acp] + NAD+ <=> trans-Hex-2-enoyl-[acp] + NADH + H+ (R04955, EC 1.3.1.9). Catalysed by enoyl-[acyl-carrier protein] reductase I: fabI. Alternatively: Hexanoyl-[acp] + NADP+ <=> trans-Hex-2-enoyl-[acp] + NADPH + H+ (R04956, EC 1.3.1.10). Catalysed by enoyl-[acyl-carrier protein] reductase I: fabI.
9) Hexanoyl-[acp] + Malonyl-[acyl-carrier protein] <=> 3-Oxooctanoyl-[acp]. Hexanoyl-[acp] + Malonyl-[acyl-carrier protein] <=> 3-Oxooctanoyl-[acp] + CO2 + Acyl-carrier protein (R04957, EC 2.3.1.179, 2.3.1.41). Catalysed by 3-oxoacyl-[acyl-carrier-protein] synthase I: fabB; 3-oxoacyl-[acyl-carrier-protein] synthase II: fabF, D5067_0018540.
10) 3-Oxooctanoyl-[acp] <=> (3R)-3-Hydroxyoctanoyl-[acyl-carrier protein]. (3R)-3-Hydroxyoctanoyl-[acyl-carrier protein] + NADP+ <=> 3-Oxooctanoyl-[acp] + NADPH + H+ (R04536, EC 1.1.1.100). Catalysed by 3-oxoacyl-[acyl-carrier protein] reductase: D5067_0012785, fabG, D5067_0018525.
11) (3R)-3-Hydroxyoctanoyl-[acyl-carrier protein] <=> trans-Oct-2-enoyl-[acp]. (3R)-3-Hydroxyoctanoyl-[acyl-carrier protein] <=> trans-Oct-2-enoyl-[acp] + H2O (R04537, EC 4.2.1.59). Catalysed by 3-hydroxyacyl-[acyl-carrier protein] dehydratase / trans-2-decenoyl-[acyl-carrier protein] isomerase: fabA; 3-hydroxyacyl-[acyl-carrier-protein] dehydratase: fabZ.
12) trans-Oct-2-enoyl-[acp] <=> Octanoyl-[acp]. Octanoyl-[acp] + NAD+ <=> trans-Oct-2-enoyl-[acp] + NADH + H+ (R04958, EC 1.3.1.9). Catalysed by enoyl-[acyl-carrier protein] reductase I: fabI. Alternatively: Octanoyl-[acp] + NADP+ <=> trans-Oct-2-enoyl-[acp] + NADPH + H+ (R04959, EC 1.3.1.10). Catalysed by enoyl-[acyl-carrier protein] reductase I: fabI.
13) Octanoyl-[acp] + Malonyl-[acyl-carrier protein] <=> 3-Oxodecanoyl-[acp]. Octanoyl-[acp] + Malonyl-[acyl-carrier protein] <=> 3-Oxodecanoyl-[acp] + CO2 + Acyl-carrier protein (R04960, EC 2.3.1.179, 2.3.1.41). Catalysed by 3-oxoacyl-[acyl-carrier-protein] synthase I: fabB; 3-oxoacyl-[acyl-carrier-protein] synthase II: fabF, D5067_0018540.
14) 3-Oxodecanoyl-[acp] <=> (3R)-3-Hydroxydecanoyl-[acyl-carrier protein]. (3R)-3-Hydroxydecanoyl-[acyl-carrier protein] + NADP+ <=> 3-Oxodecanoyl-[acp] + NADPH (R04534, EC 1.1.1.100). Catalysed by 3-oxoacyl-[acyl-carrier protein] reductase: D5067_0012785, fabG, D5067_0018525.
15) (3R)-3-Hydroxydecanoyl-[acyl-carrier protein] <=> trans-Dec-2-enoyl-[acp]. (3R)-3-Hydroxydecanoyl-[acyl-carrier protein] <=> trans-Dec-2-enoyl-[acp] + H2O (R04535, EC 4.2.1.59). Catalysed by 3-hydroxyacyl-[acyl-carrier protein] dehydratase / trans-2-decenoyl-[acyl-carrier protein] isomerase: fabA; 3-hydroxyacyl-[acyl-carrier-protein] dehydratase: fabZ.
16) trans-Dec-2-enoyl-[acp] <=> Decanoyl-[acp]. Decanoyl-[acp] + NAD+ <=> trans-Dec-2-enoyl-[acp] + NADH + H+ (R04961, EC 1.3.1.9). Catalysed by enoyl-[acyl-carrier protein] reductase I: fabI. Alternatively: Decanoyl-[acp] + NADP+ <=> trans-Dec-2-enoyl-[acp] + NADPH + H+ (R04962, EC 1.3.1.10). Catalysed by enoyl-[acyl-carrier protein] reductase I: fabI.
17) Decanoyl-[acp] + Malonyl-[acyl-carrier protein] <=> 3-Oxododecanoyl-[acp]. Decanoyl-[acp] + Malonyl-[acyl-carrier protein] <=> 3-Oxododecanoyl-[acp] + CO2 + Acyl-carrier protein (R04963, EC 2.3.1.179, 2.3.1.41). Catalysed by 3-oxoacyl-[acyl-carrier-protein] synthase I: fabB; 3-oxoacyl-[acyl-carrier-protein] synthase II: fabF, D5067_0018540.
18) 3-Oxododecanoyl-[acp] <=> (3R)-3-Hydroxydodecanoyl-[acyl-carrier protein]. (3R)-3-Hydroxydodecanoyl-[acyl-carrier protein] + NADP+ <=> 3-Oxododecanoyl-[acp] + NADPH + H+ (R04964, EC 1.1.1.100). Catalysed by 3-oxoacyl-[acyl-carrier protein] reductase: D5067_0012785, fabG, D5067_0018525.
19) (3R)-3-Hydroxydodecanoyl-[acyl-carrier protein] <=> trans-Dodec-2-enoyl-[acp]. (3R)-3-Hydroxydodecanoyl-[acyl-carrier protein] <=> trans-Dodec-2-enoyl-[acp] + H2O (R04965, EC 4.2.1.59). Catalysed by 3-hydroxyacyl-[acyl-carrier protein] dehydratase / trans-2-decenoyl-[acyl-carrier protein] isomerase: fabA; 3-hydroxyacyl-[acyl-carrier-protein] dehydratase: fabZ.
20) trans-Dodec-2-enoyl-[acp] <=> Dodecanoyl-[acyl-carrier protein]. Dodecanoyl-[acyl-carrier protein] + NAD+ <=> trans-Dodec-2-enoyl-[acp] + NADH + H+ (R04724, EC 1.3.1.9). Catalysed by enoyl-[acyl-carrier protein] reductase I: fabI. Alternatively: Dodecanoyl-[acyl-carrier protein] + NADP+ <=> trans-Dodec-2-enoyl-[acp] + NADPH + H+ (R04725, EC 1.3.1.10). Catalysed by enoyl-[acyl-carrier protein] reductase I: fabI.
21) Dodecanoyl-[acyl-carrier protein] + Malonyl-[acyl-carrier protein] <=> 3-Oxotetradecanoyl-[acp]. Dodecanoyl-[acyl-carrier protein] + Malonyl-[acyl-carrier protein] <=> 3-Oxotetradecanoyl-[acp] + CO2 + Acyl-carrier protein (R04726, EC 2.3.1.179, 2.3.1.41). Catalysed by 3-oxoacyl-[acyl-carrier-protein] synthase I: fabB; 3-oxoacyl-[acyl-carrier-protein] synthase II: fabF, D5067_0018540.
22) 3-Oxotetradecanoyl-[acp] <=> (3R)-3-Hydroxytetradecanoyl-[acyl-carrier protein]. (3R)-3-Hydroxytetradecanoyl-[acyl-carrier protein] + NADP+ <=> 3-Oxotetradecanoyl-[acp] + NADPH + H+ (R04566, EC 1.1.1.100). Catalysed by 3-oxoacyl-[acyl-carrier protein] reductase: D5067_0012785, fabG, D5067_0018525.
23) (3R)-3-Hydroxytetradecanoyl-[acyl-carrier protein] <=> trans-Tetradec-2-enoyl-[acp]. (3R)-3-Hydroxytetradecanoyl-[acyl-carrier protein] <=> trans-Tetradec-2-enoyl-[acp] + H2O (R04568, EC 4.2.1.59). Catalysed by 3-hydroxyacyl-[acyl-carrier protein] dehydratase / trans-2-decenoyl-[acyl-carrier protein] isomerase: fabA; 3-hydroxyacyl-[acyl-carrier-protein] dehydratase: fabZ.
24) trans-Tetradec-2-enoyl-[acp] <=> Tetradecanoyl-[acp]. Tetradecanoyl-[acp] + NAD+ <=> trans-Tetradec-2-enoyl-[acp] + NADH + H+ (R04966, EC 1.3.1.9). Catalysed by enoyl-[acyl-carrier protein] reductase I: fabI. Alternatively: Tetradecanoyl-[acp] + NADP+ <=> trans-Tetradec-2-enoyl-[acp] + NADPH + H+ (R04967, EC 1.3.1.10). Catalysed by enoyl-[acyl-carrier protein] reductase I: fabI.
25) Tetradecanoyl-[acp] + Malonyl-[acyl-carrier protein] <=> 3-Oxohexadecanoyl-[acp]. Tetradecanoyl-[acp] + Malonyl-[acyl-carrier protein] <=> 3-Oxohexadecanoyl-[acp] + CO2 + Acyl-carrier protein (R04968, EC 2.3.1.179, 2.3.1.41). Catalysed by 3-oxoacyl-[acyl-carrier-protein] synthase I: fabB; 3-oxoacyl-[acyl-carrier-protein] synthase II: fabF, D5067_0018540.
26) 3-Oxohexadecanoyl-[acp] <=> (3R)-3-Hydroxypalmitoyl-[acyl-carrier protein]. (3R)-3-Hydroxypalmitoyl-[acyl-carrier protein] + NADP+ <=> 3-Oxohexadecanoyl-[acp] + NADPH + H+ (R04543, EC 1.1.1.100). Catalysed by 3-oxoacyl-[acyl-carrier protein] reductase: D5067_0012785, fabG, D5067_0018525.
27) (3R)-3-Hydroxypalmitoyl-[acyl-carrier protein] <=> trans-Hexadec-2-enoyl-[acp]. (3R)-3-Hydroxypalmitoyl-[acyl-carrier protein] <=> trans-Hexadec-2-enoyl-[acp] + H2O (R04544, EC 4.2.1.59). Catalysed by 3-hydroxyacyl-[acyl-carrier protein] dehydratase / trans-2-decenoyl-[acyl-carrier protein] isomerase: fabA; 3-hydroxyacyl-[acyl-carrier-protein] dehydratase: fabZ.
28) trans-Hexadec-2-enoyl-[acp] <=> Hexadecanoyl-[acp]. Hexadecanoyl-[acp] + NAD+ <=> trans-Hexadec-2-enoyl-[acp] + NADH + H+ (R04969, EC 1.3.1.9). Catalysed by enoyl-[acyl-carrier protein] reductase I: fabI. Alternatively: Hexadecanoyl-[acp] + NADP+ <=> trans-Hexadec-2-enoyl-[acp] + NADPH + H+ (R04970, EC 1.3.1.10). Catalysed by enoyl-[acyl-carrier protein] reductase I: fabI.

## Reaction sequence 2 (genes listed for only part of it)
1) Palmitoyl-CoA <=> trans-Hexadec-2-enoyl-CoA. Palmitoyl-CoA + FAD <=> trans-Hexadec-2-enoyl-CoA + FADH2 (R01279, EC 1.3.99.-). Catalysed by acyl-CoA dehydrogenase: D5067_0018430.
2) trans-Hexadec-2-enoyl-CoA <=> (S)-3-Hydroxyhexadecanoyl-CoA. (S)-3-Hydroxyhexadecanoyl-CoA <=> trans-Hexadec-2-enoyl-CoA + H2O (R04738, EC 4.2.1.17). Catalysed by enoyl-CoA hydratase: D5067_0012405; 3-hydroxyacyl-CoA dehydrogenase / enoyl-CoA hydratase / 3-hydroxybutyryl-CoA epimerase: fadJ (D5067_0007025); 3-hydroxyacyl-CoA dehydrogenase / enoyl-CoA hydratase / 3-hydroxybutyryl-CoA epimerase / enoyl-CoA isomerase: fadB (D5067_0001065).
3) (S)-3-Hydroxyhexadecanoyl-CoA <=> 3-Oxopalmitoyl-CoA. (S)-3-Hydroxyhexadecanoyl-CoA + NAD+ <=> 3-Oxopalmitoyl-CoA + NADH + H+ (R04737, EC 1.1.1.35). Catalysed by 3-hydroxyacyl-CoA dehydrogenase / enoyl-CoA hydratase / 3-hydroxybutyryl-CoA epimerase: fadJ; 3-hydroxyacyl-CoA dehydrogenase / enoyl-CoA hydratase / 3-hydroxybutyryl-CoA epimerase / enoyl-CoA isomerase: fadB.
4) 3-Oxopalmitoyl-CoA <=> Tetradecanoyl-CoA + Acetyl-CoA. Tetradecanoyl-CoA + Acetyl-CoA <=> CoA + 3-Oxopalmitoyl-CoA (R03991, EC 2.3.1.16). Catalysed by acetyl-CoA acyltransferase: fadA (D5067_0001060), fadI (D5067_0007020).
5) Tetradecanoyl-CoA <=> trans-Tetradec-2-enoyl-CoA. Tetradecanoyl-CoA + FAD <=> trans-Tetradec-2-enoyl-CoA + FADH2 (R03990, EC 1.3.99.-). Catalysed by acyl-CoA dehydrogenase: D5067_0018430.
6) trans-Tetradec-2-enoyl-CoA <=> (S)-3-Hydroxytetradecanoyl-CoA. (S)-3-Hydroxytetradecanoyl-CoA <=> trans-Tetradec-2-enoyl-CoA + H2O (R04740, EC 4.2.1.17). Catalysed by enoyl-CoA hydratase: D5067_0012405; 3-hydroxyacyl-CoA dehydrogenase / enoyl-CoA hydratase / 3-hydroxybutyryl-CoA epimerase: fadJ; 3-hydroxyacyl-CoA dehydrogenase / enoyl-CoA hydratase / 3-hydroxybutyryl-CoA epimerase / enoyl-CoA isomerase: fadB.
7) (S)-3-Hydroxytetradecanoyl-CoA <=> 3-Oxotetradecanoyl-CoA. (S)-3-Hydroxytetradecanoyl-CoA + NAD+ <=> 3-Oxotetradecanoyl-CoA + NADH (R04739, EC 1.1.1.35). Catalysed by 3-hydroxyacyl-CoA dehydrogenase / enoyl-CoA hydratase / 3-hydroxybutyryl-CoA epimerase: fadJ; 3-hydroxyacyl-CoA dehydrogenase / enoyl-CoA hydratase / 3-hydroxybutyryl-CoA epimerase / enoyl-CoA isomerase: fadB.
8) 3-Oxotetradecanoyl-CoA <=> Lauroyl-CoA + Acetyl-CoA. Lauroyl-CoA + Acetyl-CoA <=> CoA + 3-Oxotetradecanoyl-CoA (R03858, EC 2.3.1.16). Catalysed by acetyl-CoA acyltransferase: fadA, fadI.
9) Lauroyl-CoA <=> 2-trans-Dodecenoyl-CoA. Lauroyl-CoA + FAD <=> 2-trans-Dodecenoyl-CoA + FADH2 (R03857, EC 1.3.99.-). Catalysed by acyl-CoA dehydrogenase: D5067_0018430.
10) 2-trans-Dodecenoyl-CoA <=> (S)-3-Hydroxydodecanoyl-CoA. (S)-3-Hydroxydodecanoyl-CoA <=> 2-trans-Dodecenoyl-CoA + H2O (R04170, EC 4.2.1.17). Catalysed by enoyl-CoA hydratase: D5067_0012405; 3-hydroxyacyl-CoA dehydrogenase / enoyl-CoA hydratase / 3-hydroxybutyryl-CoA epimerase: fadJ; 3-hydroxyacyl-CoA dehydrogenase / enoyl-CoA hydratase / 3-hydroxybutyryl-CoA epimerase / enoyl-CoA isomerase: fadB.
11) (S)-3-Hydroxydodecanoyl-CoA <=> 3-Oxododecanoyl-CoA. (S)-3-Hydroxydodecanoyl-CoA + NAD+ <=> 3-Oxododecanoyl-CoA + NADH + H+ (R04741, EC 1.1.1.35). Catalysed by 3-hydroxyacyl-CoA dehydrogenase / enoyl-CoA hydratase / 3-hydroxybutyryl-CoA epimerase: fadJ; 3-hydroxyacyl-CoA dehydrogenase / enoyl-CoA hydratase / 3-hydroxybutyryl-CoA epimerase / enoyl-CoA isomerase: fadB.
12) 3-Oxododecanoyl-CoA <=> Decanoyl-CoA + Acetyl-CoA. Decanoyl-CoA + Acetyl-CoA <=> CoA + 3-Oxododecanoyl-CoA (R04742, EC 2.3.1.16). Catalysed by acetyl-CoA acyltransferase: fadA, fadI.
13) Decanoyl-CoA <=> trans-Dec-2-enoyl-CoA. Decanoyl-CoA + FAD <=> trans-Dec-2-enoyl-CoA + FADH2 (R04754, EC 1.3.99.-). Catalysed by acyl-CoA dehydrogenase: D5067_0018430.
14) trans-Dec-2-enoyl-CoA <=> (S)-Hydroxydecanoyl-CoA. (S)-Hydroxydecanoyl-CoA <=> trans-Dec-2-enoyl-CoA + H2O (R04744, EC 4.2.1.17). Catalysed by enoyl-CoA hydratase: D5067_0012405; 3-hydroxyacyl-CoA dehydrogenase / enoyl-CoA hydratase / 3-hydroxybutyryl-CoA epimerase: fadJ; 3-hydroxyacyl-CoA dehydrogenase / enoyl-CoA hydratase / 3-hydroxybutyryl-CoA epimerase / enoyl-CoA isomerase: fadB.
15) (S)-Hydroxydecanoyl-CoA <=> 3-Oxodecanoyl-CoA. Reaction R04743. No gene is listed for this step.
16) 3-Oxodecanoyl-CoA <=> Octanoyl-CoA + Acetyl-CoA. Octanoyl-CoA + Acetyl-CoA <=> CoA + 3-Oxodecanoyl-CoA (R03778, EC 2.3.1.16). Catalysed by acetyl-CoA acyltransferase: fadA, fadI.
17) Octanoyl-CoA <=> trans-Oct-2-enoyl-CoA. Octanoyl-CoA + FAD <=> trans-Oct-2-enoyl-CoA + FADH2 (R03777, EC 1.3.99.-). Catalysed by acyl-CoA dehydrogenase: D5067_0018430.
18) trans-Oct-2-enoyl-CoA <=> (S)-3-Hydroxyoctanoyl-CoA. (S)-3-Hydroxyoctanoyl-CoA <=> trans-Oct-2-enoyl-CoA + H2O (R04746, EC 4.2.1.17). Catalysed by enoyl-CoA hydratase: D5067_0012405; 3-hydroxyacyl-CoA dehydrogenase / enoyl-CoA hydratase / 3-hydroxybutyryl-CoA epimerase: fadJ; 3-hydroxyacyl-CoA dehydrogenase / enoyl-CoA hydratase / 3-hydroxybutyryl-CoA epimerase / enoyl-CoA isomerase: fadB.
19) (S)-3-Hydroxyoctanoyl-CoA <=> 3-Oxooctanoyl-CoA. (S)-3-Hydroxyoctanoyl-CoA + NAD+ <=> 3-Oxooctanoyl-CoA + NADH + H+ (R04745, EC 1.1.1.35). Catalysed by 3-hydroxyacyl-CoA dehydrogenase / enoyl-CoA hydratase / 3-hydroxybutyryl-CoA epimerase: fadJ; 3-hydroxyacyl-CoA dehydrogenase / enoyl-CoA hydratase / 3-hydroxybutyryl-CoA epimerase / enoyl-CoA isomerase: fadB.
20) 3-Oxooctanoyl-CoA <=> Hexanoyl-CoA + Acetyl-CoA. Hexanoyl-CoA + Acetyl-CoA <=> CoA + 3-Oxooctanoyl-CoA (R04747, EC 2.3.1.16). Catalysed by acetyl-CoA acyltransferase: fadA, fadI.
21) Hexanoyl-CoA <=> trans-Hex-2-enoyl-CoA. Hexanoyl-CoA + FAD <=> trans-Hex-2-enoyl-CoA + FADH2 (R04751, EC 1.3.99.-). Catalysed by acyl-CoA dehydrogenase: D5067_0018430.
22) trans-Hex-2-enoyl-CoA <=> (S)-Hydroxyhexanoyl-CoA. (S)-Hydroxyhexanoyl-CoA <=> trans-Hex-2-enoyl-CoA + H2O (R04749, EC 4.2.1.17). Catalysed by enoyl-CoA hydratase: D5067_0012405; 3-hydroxyacyl-CoA dehydrogenase / enoyl-CoA hydratase / 3-hydroxybutyryl-CoA epimerase: fadJ; 3-hydroxyacyl-CoA dehydrogenase / enoyl-CoA hydratase / 3-hydroxybutyryl-CoA epimerase / enoyl-CoA isomerase: fadB.
23) (S)-Hydroxyhexanoyl-CoA <=> 3-Oxohexanoyl-CoA. (S)-Hydroxyhexanoyl-CoA + NAD+ <=> 3-Oxohexanoyl-CoA + NADH + H+ (R04748, EC 1.1.1.35). Catalysed by 3-hydroxyacyl-CoA dehydrogenase / enoyl-CoA hydratase / 3-hydroxybutyryl-CoA epimerase: fadJ; 3-hydroxyacyl-CoA dehydrogenase / enoyl-CoA hydratase / 3-hydroxybutyryl-CoA epimerase / enoyl-CoA isomerase: fadB.
24) 3-Oxohexanoyl-CoA <=> Butanoyl-CoA + Acetyl-CoA. Acetyl-CoA + Butanoyl-CoA <=> CoA + 3-Oxohexanoyl-CoA (R01177, EC 2.3.1.16, 2.3.1.9). Catalysed by acetyl-CoA C-acetyltransferase: D5067_0004415; acetyl-CoA acyltransferase: fadA, fadI.
25) Butanoyl-CoA <=> Crotonoyl-CoA. Butanoyl-CoA + FAD <=> FADH2 + Crotonoyl-CoA (R01175, EC 1.3.99.-). Catalysed by acyl-CoA dehydrogenase: D5067_0018430.
26) Crotonoyl-CoA <=> (S)-3-Hydroxybutanoyl-CoA. (S)-3-Hydroxybutanoyl-CoA <=> Crotonoyl-CoA + H2O (R03026, EC 4.2.1.17). Catalysed by enoyl-CoA hydratase: D5067_0012405; 3-hydroxyacyl-CoA dehydrogenase / enoyl-CoA hydratase / 3-hydroxybutyryl-CoA epimerase: fadJ; 3-hydroxyacyl-CoA dehydrogenase / enoyl-CoA hydratase / 3-hydroxybutyryl-CoA epimerase / enoyl-CoA isomerase: fadB.
27) (S)-3-Hydroxybutanoyl-CoA <=> Acetoacetyl-CoA. (S)-3-Hydroxybutanoyl-CoA + NAD+ <=> Acetoacetyl-CoA + NADH + H+ (R01975, EC 1.1.1.35). Catalysed by 3-hydroxyacyl-CoA dehydrogenase / enoyl-CoA hydratase / 3-hydroxybutyryl-CoA epimerase: fadJ; 3-hydroxyacyl-CoA dehydrogenase / enoyl-CoA hydratase / 3-hydroxybutyryl-CoA epimerase / enoyl-CoA isomerase: fadB.
28) Acetoacetyl-CoA <=> Acetyl-CoA. 2 Acetyl-CoA <=> CoA + Acetoacetyl-CoA (R00238, EC 2.3.1.16, 2.3.1.9). Catalysed by acetyl-CoA C-acetyltransferase: D5067_0004415; acetyl-CoA acyltransferase: fadA, fadI.

## Reaction sequence 3 (genes listed for only part of it)
1) GTP <=> Formamidopyrimidine nucleoside triphosphate. GTP + H2O <=> Formamidopyrimidine nucleoside triphosphate (R00428, EC 3.5.4.16). Catalysed by GTP cyclohydrolase IA: folE (D5067_0007680).
2) Formamidopyrimidine nucleoside triphosphate <=> 2,5-Diaminopyrimidine nucleoside triphosphate. Formamidopyrimidine nucleoside triphosphate + H2O <=> 2,5-Diaminopyrimidine nucleoside triphosphate + Formate (R05046, EC 3.5.4.16). Catalysed by GTP cyclohydrolase IA: folE.
3) 2,5-Diaminopyrimidine nucleoside triphosphate <=> 2,5-Diamino-6-(5'-triphosphoryl-3',4'-trihydroxy-2'-oxopentyl)-amino-4-oxopyrimidine (R05048, EC 3.5.4.16). Catalysed by GTP cyclohydrolase IA: folE.
4) 2,5-Diamino-6-(5'-triphosphoryl-3',4'-trihydroxy-2'-oxopentyl)-amino-4-oxopyrimidine <=> 7,8-Dihydroneopterin 3'-triphosphate. 7,8-Dihydroneopterin 3'-triphosphate + H2O <=> 2,5-Diamino-6-(5'-triphosphoryl-3',4'-trihydroxy-2'-oxopentyl)-amino-4-oxopyrimidine (R04639, EC 3.5.4.16). Catalysed by GTP cyclohydrolase IA: folE.
5) 7,8-Dihydroneopterin 3'-triphosphate <=> Dihydroneopterin phosphate. 7,8-Dihydroneopterin 3'-triphosphate + H2O <=> Dihydroneopterin phosphate + Diphosphate (R04638, EC 3.6.1.67). Catalysed by dihydroneopterin triphosphate diphosphatase: nudB (D5067_0009285).
6) Dihydroneopterin phosphate <=> 7,8-Dihydroneopterin. Reaction R04621. No gene is listed for this step.
  Alternative to steps 5-6: 7,8-Dihydroneopterin 3'-triphosphate <=> 7,8-Dihydroneopterin. 7,8-Dihydroneopterin 3'-triphosphate + 3 H2O <=> 7,8-Dihydroneopterin + 3 Orthophosphate (R04620, EC 3.1.3.1). Catalysed by alkaline phosphatase: phoA (D5067_0018060).
7) 7,8-Dihydroneopterin <=> 6-(Hydroxymethyl)-7,8-dihydropterin. 7,8-Dihydroneopterin <=> Glycolaldehyde + 6-(Hydroxymethyl)-7,8-dihydropterin (R03504, EC 4.1.2.25). Catalysed by 7,8-dihydroneopterin aldolase/epimerase/oxygenase: folB (D5067_0003355).
8) 6-(Hydroxymethyl)-7,8-dihydropterin <=> 6-Hydroxymethyl-7,8-dihydropterin diphosphate. ATP + 6-(Hydroxymethyl)-7,8-dihydropterin <=> AMP + 6-Hydroxymethyl-7,8-dihydropterin diphosphate (R03503, EC 2.7.6.3). Catalysed by 2-amino-4-hydroxy-6-hydroxymethyldihydropteridine diphosphokinase: folK (D5067_0018970).
9) From the product of step 7: 6-(Hydroxymethyl)-7,8-dihydropterin <=> Dihydropteroate. 6-(Hydroxymethyl)-7,8-dihydropterin + 4-Aminobenzoate <=> Dihydropteroate + H2O (R03066, EC 2.5.1.15). Catalysed by dihydropteroate synthase: folP (D5067_0002760).
10) From the product of step 8: 6-Hydroxymethyl-7,8-dihydropterin diphosphate <=> Dihydropteroate. 6-Hydroxymethyl-7,8-dihydropterin diphosphate + 4-Aminobenzoate <=> Diphosphate + Dihydropteroate (R03067, EC 2.5.1.15). Catalysed by dihydropteroate synthase: folP.
11) Dihydropteroate <=> Dihydrofolate. ATP + Dihydropteroate + L-Glutamate <=> ADP + Orthophosphate + Dihydrofolate (R02237, EC 6.3.2.12, 6.3.2.17). Catalysed by dihydrofolate synthase / folylpolyglutamate synthase: folC (D5067_0007115).
12) Dihydrofolate <=> Tetrahydrofolate. Tetrahydrofolate + NAD+ <=> Dihydrofolate + NADH + H+ (R00936, EC 1.5.1.3). Catalysed by dihydrofolate reductase: folA (D5067_0019440); dihydromonapterin reductase / dihydrofolate reductase: folM (D5067_0012965). Alternatively: Tetrahydrofolate + NADP+ <=> Dihydrofolate + NADPH + H+ (R00939, EC 1.5.1.3). Catalysed by dihydrofolate reductase: folA; dihydromonapterin reductase / dihydrofolate reductase: folM.

## Reaction sequence 4
1) Acetyl-CoA + Oxaloacetate <=> Citrate. Citrate + CoA <=> Acetyl-CoA + H2O + Oxaloacetate (R00351, EC 2.3.3.1). Catalysed by citrate synthase: D5067_0016315.
2) Citrate <=> Isocitrate. Citrate <=> cis-Aconitate + H2O (R01325, EC 4.2.1.3). Catalysed by aconitate hydratase: acnA (D5067_0010365); aconitate hydratase 2 / 2-methylisocitrate dehydratase: acnB (D5067_0019085). Then: Isocitrate <=> cis-Aconitate + H2O (R01900, EC 4.2.1.3). Catalysed by aconitate hydratase: acnA; aconitate hydratase 2 / 2-methylisocitrate dehydratase: acnB. Alternatively: Citrate <=> Isocitrate (R01324, EC 4.2.1.3). Catalysed by aconitate hydratase: acnA; aconitate hydratase 2 / 2-methylisocitrate dehydratase: acnB.
3) Isocitrate <=> 2-Oxoglutarate. Isocitrate + NADP+ <=> Oxalosuccinate + NADPH + H+ (R01899, EC 1.1.1.42). Catalysed by isocitrate dehydrogenase: D5067_0013940. Then: Oxalosuccinate <=> 2-Oxoglutarate + CO2 (R00268, EC 1.1.1.42). Catalysed by isocitrate dehydrogenase: D5067_0013940. Alternatively: Isocitrate + NADP+ <=> 2-Oxoglutarate + CO2 + NADPH + H+ (R00267, EC 1.1.1.42). Catalysed by isocitrate dehydrogenase: D5067_0013940.
4) 2-Oxoglutarate + Enzyme N6-(lipoyl)lysine => [Dihydrolipoyllysine-residue succinyltransferase] S-succinyldihydrolipoyllysine. 2-Oxoglutarate + Thiamin diphosphate <=> 3-Carboxy-1-hydroxypropyl-ThPP + CO2 (R00621, EC 1.2.4.2). Catalysed by 2-oxoglutarate dehydrogenase E1 component: sucA (D5067_0016290). Then: 3-Carboxy-1-hydroxypropyl-ThPP + Enzyme N6-(lipoyl)lysine <=> [Dihydrolipoyllysine-residue succinyltransferase] S-succinyldihydrolipoyllysine + Thiamin diphosphate (R03316, EC 1.2.4.2). Catalysed by 2-oxoglutarate dehydrogenase E1 component: sucA. Alternatively: 2-Oxoglutarate + Enzyme N6-(lipoyl)lysine <=> [Dihydrolipoyllysine-residue succinyltransferase] S-succinyldihydrolipoyllysine + CO2 (R01700, EC 1.2.4.2). Catalysed by 2-oxoglutarate dehydrogenase E1 component: sucA.
5) [Dihydrolipoyllysine-residue succinyltransferase] S-succinyldihydrolipoyllysine => Succinyl-CoA + Enzyme N6-(dihydrolipoyl)lysine. Succinyl-CoA + Enzyme N6-(dihydrolipoyl)lysine <=> CoA + [Dihydrolipoyllysine-residue succinyltransferase] S-succinyldihydrolipoyllysine (R02570, EC 2.3.1.61). Catalysed by 2-oxoglutarate dehydrogenase E2 component (dihydrolipoamide succinyltransferase): odhB (D5067_0016285).
6) Enzyme N6-(dihydrolipoyl)lysine <=> Enzyme N6-(lipoyl)lysine. Enzyme N6-(dihydrolipoyl)lysine + NAD+ <=> Enzyme N6-(lipoyl)lysine + NADH + H+ (R07618, EC 1.8.1.4). Catalysed by dihydrolipoyl dehydrogenase: lpdA (D5067_0019105).
7) Succinyl-CoA <=> Succinate. ATP + Succinate + CoA <=> ADP + Orthophosphate + Succinyl-CoA (R00405, EC 6.2.1.5). Catalysed by succinyl-CoA synthetase alpha subunit: sucD (D5067_0016275); succinyl-CoA synthetase beta subunit: sucC (D5067_0016280).
8) Succinate <=> Fumarate. Quinone + Succinate <=> Hydroquinone + Fumarate (R02164, EC 1.3.5.1). Catalysed by succinate dehydrogenase flavoprotein subunit: sdhA (D5067_0016300); succinate dehydrogenase iron-sulfur subunit: D5067_0016295; succinate dehydrogenase cytochrome b subunit: sdhC (D5067_0016310); succinate dehydrogenase membrane anchor subunit: sdhD (D5067_0016305); succinate dehydrogenase flavoprotein subunit: frdA (D5067_0021100); succinate dehydrogenase iron-sulfur subunit: D5067_0021105; succinate dehydrogenase subunit C: frdC (D5067_0021110); succinate dehydrogenase subunit D: frdD (D5067_0021115).
9) Fumarate <=> (S)-Malate. (S)-Malate <=> Fumarate + H2O (R01082, EC 4.2.1.2). Catalysed by fumarate hydratase D: fumD (D5067_0013320); fumarate hydratase, class I: D5067_0008720, D5067_0013005; fumarate hydratase, class II: fumC (D5067_0013000); fumarate hydratase E: D5067_0004090.
10) (S)-Malate <=> Oxaloacetate. (S)-Malate + NAD+ <=> Oxaloacetate + NADH + H+ (R00342, EC 1.1.1.37). Catalysed by malate dehydrogenase: mdh (D5067_0002450). Alternatively: (S)-Malate + Quinone <=> Oxaloacetate + Hydroquinone (R00361, EC 1.1.5.4). Catalysed by malate dehydrogenase (quinone): mqo (D5067_0007500).

## Reaction sequence 5
1) 5-Phospho-alpha-D-ribose 1-diphosphate + L-Glutamine <=> 5-Phosphoribosylamine. 5-Phosphoribosylamine + Diphosphate + L-Glutamate <=> L-Glutamine + 5-Phospho-alpha-D-ribose 1-diphosphate + H2O (R01072, EC 2.4.2.14). Catalysed by amidophosphoribosyltransferase: purF (D5067_0007130).
2) 5-Phosphoribosylamine <=> 5'-Phosphoribosylglycinamide. ATP + 5-Phosphoribosylamine + Glycine <=> ADP + Orthophosphate + 5'-Phosphoribosylglycinamide (R04144, EC 6.3.4.13). Catalysed by phosphoribosylamine---glycine ligase: purD (D5067_0022010).
3) 5'-Phosphoribosylglycinamide <=> 5'-Phosphoribosyl-N-formylglycinamide. 10-Formyltetrahydrofolate + 5'-Phosphoribosylglycinamide <=> Tetrahydrofolate + 5'-Phosphoribosyl-N-formylglycinamide (R04325, EC 2.1.2.2). Catalysed by phosphoribosylglycinamide formyltransferase 1: purN (D5067_0006445). Alternatively: Formate + ATP + 5'-Phosphoribosylglycinamide <=> ADP + Orthophosphate + 5'-Phosphoribosyl-N-formylglycinamide (R06974, EC 6.3.1.21). Catalysed by phosphoribosylglycinamide formyltransferase 2: purT (D5067_0009360).
4) 5'-Phosphoribosyl-N-formylglycinamide <=> 2-(Formamido)-N1-(5'-phosphoribosyl)acetamidine. ATP + 5'-Phosphoribosyl-N-formylglycinamide + L-Glutamine + H2O <=> ADP + Orthophosphate + 2-(Formamido)-N1-(5'-phosphoribosyl)acetamidine + L-Glutamate (R04463, EC 6.3.5.3). Catalysed by phosphoribosylformylglycinamidine synthase: purL (D5067_0006145).
5) 2-(Formamido)-N1-(5'-phosphoribosyl)acetamidine <=> Aminoimidazole ribotide. ATP + 2-(Formamido)-N1-(5'-phosphoribosyl)acetamidine <=> ADP + Orthophosphate + Aminoimidazole ribotide (R04208, EC 6.3.3.1). Catalysed by phosphoribosylformylglycinamidine cyclo-ligase: purM (D5067_0006450).
6) Aminoimidazole ribotide <=> 5-Carboxyamino-1-(5-phospho-D-ribosyl)imidazole. ATP + Aminoimidazole ribotide + HCO3- <=> ADP + Orthophosphate + 5-Carboxyamino-1-(5-phospho-D-ribosyl)imidazole (R07404, EC 6.3.4.18). Catalysed by 5-(carboxyamino)imidazole ribonucleotide synthase: purK (D5067_0017430).
7) 5-Carboxyamino-1-(5-phospho-D-ribosyl)imidazole <=> 1-(5-Phospho-D-ribosyl)-5-amino-4-imidazolecarboxylate (R07405, EC 5.4.99.18). Catalysed by 5-(carboxyamino)imidazole ribonucleotide mutase: purE (D5067_0017425).
8) 1-(5-Phospho-D-ribosyl)-5-amino-4-imidazolecarboxylate <=> 1-(5'-Phosphoribosyl)-5-amino-4-(N-succinocarboxamide)-imidazole. ATP + 1-(5-Phospho-D-ribosyl)-5-amino-4-imidazolecarboxylate + L-Aspartate <=> ADP + Orthophosphate + 1-(5'-Phosphoribosyl)-5-amino-4-(N-succinocarboxamide)-imidazole (R04591, EC 6.3.2.6). Catalysed by phosphoribosylaminoimidazole-succinocarboxamide synthase: purC (D5067_0006530).
9) 1-(5'-Phosphoribosyl)-5-amino-4-(N-succinocarboxamide)-imidazole <=> 1-(5'-Phosphoribosyl)-5-amino-4-imidazolecarboxamide. 1-(5'-Phosphoribosyl)-5-amino-4-(N-succinocarboxamide)-imidazole <=> Fumarate + 1-(5'-Phosphoribosyl)-5-amino-4-imidazolecarboxamide (R04559, EC 4.3.2.2). Catalysed by adenylosuccinate lyase: purB (D5067_0013965).

This pathway is Metabolic pathways - Enterobacter huaxiensis.
KEGG pathway ehu01100
Class: Pathway map
